Pathway: Biosynthesis of ansamycins - Amycolatopsis sp. TNS106
KEGG pathway amys01051
Organism: Amycolatopsis sp. TNS106 (Prokaryotes > Bacteria > Actinomycetota > Amycolatopsis)
Derived from the reference map by orthology, which does not show that the pathway is active here.
Only part of this genome's gene assignments is listed here.
Class: Metabolism > Metabolism of terpenoids and polyketides

Reactions:
Aminofructose 6-phosphate => Iminoerythrose 4-phosphate. Aminofructose 6-phosphate + D-Ribose 5-phosphate <=> Iminoerythrose 4-phosphate + Sedoheptulose 7-phosphate (R06590, EC 2.2.1.1). Catalysed by transketolase: CVV72_00320.
